Quinone Biosynthesis in Saccharomyces cerevisiae S288C
Subsystem of cerevisiaeMod2accoa (notblank/Sacaromises-B-and-C), a genome-scale metabolic model of Saccharomyces cerevisiae S288C. It holds 9 reactions and 9 genes.
The model file names no subsystems; reactions are grouped by the subsystem or pathway that their identifiers have in BiGG, VMH, KEGG or MetaCyc, so a group may be only a fragment of its pathway.

1. S adenosyl L methionine3 hexaprenyl 4 5 dihydroxylate O methyltransferase  mitochondrial, EC 2.1.1.114
   3 Hexaprenyl 4 5 dihydroxybenzoate + S-Adenosyl-L-methionine -> 3 Hexaprenyl 4 hydroxy 5 methoxybenzoate + S-Adenosyl-L-homocysteine + H+  (mitochondria)
   Genes: COQ3 and COQ4 and COQ5 and COQ6 and CAT5 and COQ8 and COQ9

2. 3 Hexaprenyl 4 hydroxy 5 methoxybenzoate decarboxylase  mitochondrial, EC 4.1.1
   3 Hexaprenyl 4 hydroxy 5 methoxybenzoate -> 2 Hexaprenyl 6 methoxyphenol + CO2  (mitochondria)

3. 2 Hexaprenyl 6 methoxyphenol monooxygenase  mitochondrial
   2 Hexaprenyl 6 methoxyphenol + O2 -> 2 Hexaprenyl 6 methoxy 1 4 benzoquinone + H2O  (mitochondria)
   Genes: COQ3 and COQ4 and COQ5 and COQ6 and CAT5 and COQ8 and COQ9

4. 2 hexaprenyl 6 methoxy 1 4 benzoquinone methyltransferase  mitochondrial
   2 Hexaprenyl 6 methoxy 1 4 benzoquinone + S-Adenosyl-L-methionine -> 2 hexaprenyl 3 methyl 6 methoxy 1 4 benzoquinone + S-Adenosyl-L-homocysteine + H+  (mitochondria)
   Genes: COQ3 and COQ4 and COQ5 and COQ6 and CAT5 and COQ8 and COQ9

5. 2 hexaprenyl 3 methyl 6 methoxy 1 4 benzoquinone monooxygenase  mitochondrial
   2 hexaprenyl 3 methyl 6 methoxy 1 4 benzoquinone + 0.5 O2 -> 2 hexaprenyl 3 methyl 5 hydroxy 6 methoxy 1 4 benzoquinone  (mitochondria)
   Genes: COQ3 and COQ4 and COQ5 and COQ6 and CAT5 and COQ8 and COQ9

6. 2 hexaprenyl 3 methyl 5 hydroxy 6 methoxy 1 4 benzoquinone methyltransferase  mitochondrial
   2 hexaprenyl 3 methyl 5 hydroxy 6 methoxy 1 4 benzoquinone + S-Adenosyl-L-methionine -> S-Adenosyl-L-homocysteine + H+ + Ubiquinone 6  (mitochondria)
   Genes: COQ3 and COQ4 and COQ5 and COQ6 and CAT5 and COQ8 and COQ9

7. 3 Hexaprenyl 4 5 dihydroxybenzoate hydroxylase  mitochondrial
   3 Hexaprenyl 4 hydroxybenzoate + 0.5 O2 -> 3 Hexaprenyl 4 5 dihydroxybenzoate  (cytosol)

8. Trans pentaprenyltranstransferase  mitochondrial, EC 2.5.1.-
   Isopentenyl diphosphate + All trans Pentaprenyl diphosphate -> All trans Hexaprenyl diphosphate + Diphosphate  (mitochondria)
   Genes: COQ1

9. Hydroxybenzoate octaprenyltransferase  mitochondrial, EC 2.5.1.39
   4-Hydroxybenzoate + All trans Hexaprenyl diphosphate -> 3 Hexaprenyl 4 hydroxybenzoate + Diphosphate  (mitochondria)
   Genes: COQ2